AGORA2 Clostridium sordellii ATCC 9714: NAD metabolism
Organism: Clostridium sordellii ATCC 9714
13 reactions and 21 genes.

1. NAD Kinase (NADK), EC 2.7.1.23
   ATP + NAD+ → ADP + H+ + NADP+  (cytosol)
   Genes: g.209151.CDS.2965 or g.209151.CDS.3010

2. NAD kinase (dTTP) (NADK2), EC 2.7.1.23
   dTTP + NAD+ → dTDP + H+ + NADP+  (cytosol)
   Genes: g.209151.CDS.3010 or g.209151.CDS.2965

3. nicotinamide-nucleotide adenylyltransferase (NMNAT), EC 2.7.7.1, 2.7.7.18
   ATP + H+ + NMN → NAD+ + Diphosphate  (cytosol)
   Genes: g.209151.CDS.3348

4. NMN phosphatase (NMNPH), EC 3.1.3.2
   ADP + H+ + NMN → ATP + N-Ribosylnicotinamide  (cytosol)
   Genes: g.209151.CDS.4144

5. Purine-Nucleoside Phosphorylase (PNP), EC 2.4.2.-, 2.4.2.1
   phosphate + N-Ribosylnicotinamide ⇌ H+ + Nicotinamide + alpha-D-Ribose 1-phosphate  (cytosol)
   Genes: g.209151.CDS.372 or g.209151.CDS.177 or g.209151.CDS.1238 or g.209151.CDS.5826 or g.209151.CDS.4307

6. nicotinamidase (NNAM), EC 3.5.1.19
   H2O + Nicotinamide → Nicotinate + Ammonium  (cytosol)
   Genes: g.209151.CDS.2983 or g.209151.CDS.2957

7. NAPRTase (NAPRT), EC 2.4.2.11
   H+ + Nicotinate + 5-Phospho-alpha-D-ribose 1-diphosphate → Nicotinate D-ribonucleotide + Diphosphate  (cytosol)
   Genes: g.209151.CDS.5111 or g.209151.CDS.4951

8. Nicotinate-Nucleotide Adenylyltransferase (NNATr), EC 2.7.7.1, 2.7.7.18
   ATP + H+ + Nicotinate D-ribonucleotide → Deamino-NAD+ + Diphosphate  (cytosol)
   Genes: g.209151.CDS.3348 or g.209151.CDS.3348

9. NAD synthase (nh3) (NADS1), EC 6.3.1.5, 6.3.5.1
   ATP + Deamino-NAD+ + Ammonium → AMP + H+ + NAD+ + Diphosphate  (cytosol)
   Genes: g.209151.CDS.1775 or g.209151.CDS.1018 or g.209151.CDS.1128

10. Nicotinate-nucleotide dimethylbenzimidazole phosphoribosyltransferase (NNDMBRT), EC 2.4.2.21
   5,6-Dimethylbenzimidazole + Nicotinate D-ribonucleotide → N1-(5-Phospho-alpha-D-ribosyl)-5,6-dimethylbenzimidazole + H+ + Nicotinate  (cytosol)
   Genes: g.209151.CDS.5610

11. nucleotide phosphatase (NP1_r), EC 2.4.2.1
   H+ + Nicotinate + alpha-D-Ribose 1-phosphate ⇌ Nicotinate D-ribonucleoside + phosphate  (cytosol)
   Genes: g.209151.CDS.4307 or g.209151.CDS.5826 or g.209151.CDS.372 or g.209151.CDS.1238 or g.209151.CDS.177

12. Nicotinamide-D-Ribonucleotide Amidohydrolase (r0527), EC 3.5.1.42
   H2O + NMN ⇌ Ammonium + Nicotinate D-ribonucleotide  (cytosol)
   Genes: g.209151.CDS.3192 or g.209151.CDS.3817

13. Nicotinate-Nucleotide Diphosphorylase (Carboxylating) (NNDPR), EC 2.4.2.19
   2 H+ + 5-Phospho-alpha-D-ribose 1-diphosphate + quinolinate(2-) → CO2 + Nicotinate D-ribonucleotide + Diphosphate  (cytosol)
   Genes: g.209151.CDS.3448 or g.209151.CDS.3590

Genes: g.209151.CDS.2965, g.209151.CDS.3010, g.209151.CDS.1775, g.209151.CDS.1018, g.209151.CDS.1128, g.209151.CDS.5111, g.209151.CDS.4951, g.209151.CDS.3348, g.209151.CDS.4144, g.209151.CDS.2983, g.209151.CDS.2957, g.209151.CDS.5610, g.209151.CDS.3448, g.209151.CDS.3590, g.209151.CDS.4307, g.209151.CDS.5826, g.209151.CDS.372, g.209151.CDS.1238, g.209151.CDS.177, g.209151.CDS.3192, g.209151.CDS.3817